A KEGG organism pathway
Organism: Kosakonia sp. SMBL-WEM22 (Prokaryotes > Bacteria > Enterobacteria > Kosakonia)
Projected from a reference pathway through KEGG orthologs, so not all of it need apply to this organism.

Reaction sequence 1:
1) L-Arginine => N2-Succinyl-L-arginine. Succinyl-CoA + L-Arginine <=> CoA + N2-Succinyl-L-arginine (R00832, EC 2.3.1.109). Catalysed by arginine N-succinyltransferase: astA (HF650_10150).
2) N2-Succinyl-L-arginine => N2-Succinyl-L-ornithine. N2-Succinyl-L-arginine + 2 H2O <=> N2-Succinyl-L-ornithine + CO2 + 2 Ammonia (R04189, EC 3.5.3.23). Catalysed by succinylarginine dihydrolase: astB (HF650_10160).
3) N2-Succinyl-L-ornithine => N-Succinyl-L-glutamate 5-semialdehyde. N2-Succinyl-L-ornithine + 2-Oxoglutarate <=> N-Succinyl-L-glutamate 5-semialdehyde + L-Glutamate (R04217, EC 2.6.1.81). Catalysed by succinylornithine aminotransferase: HF650_10145.
4) N-Succinyl-L-glutamate 5-semialdehyde => N-Succinyl-L-glutamate. N-Succinyl-L-glutamate 5-semialdehyde + NAD+ + H2O <=> N-Succinyl-L-glutamate + NADH + H+ (R05049, EC 1.2.1.71). Catalysed by succinylglutamic semialdehyde dehydrogenase: astD (HF650_10155).
5) N-Succinyl-L-glutamate => L-Glutamate. N-Succinyl-L-glutamate + H2O <=> L-Glutamate + Succinate (R00411, EC 3.5.1.96). Catalysed by succinylglutamate desuccinylase: astE (HF650_10165).

Reaction sequence 2:
1) L-Glutamate => L-Glutamyl 5-phosphate. ATP + L-Glutamate <=> ADP + L-Glutamyl 5-phosphate (R00239, EC 2.7.2.11). Catalysed by glutamate 5-kinase: proB (HF650_05135).
2) L-Glutamyl 5-phosphate => L-Glutamate 5-semialdehyde. L-Glutamate 5-semialdehyde + Orthophosphate + NADP+ <=> L-Glutamyl 5-phosphate + NADPH + H+ (R03313, EC 1.2.1.41). Catalysed by glutamate-5-semialdehyde dehydrogenase: proA (HF650_05140).
3) L-Glutamate 5-semialdehyde <=> (S)-1-Pyrroline-5-carboxylate. L-Glutamate 5-semialdehyde <=> (S)-1-Pyrroline-5-carboxylate + H2O (R03314). Non-enzymatic.
4) (S)-1-Pyrroline-5-carboxylate <=> L-Proline. L-Proline + NADP+ <=> (S)-1-Pyrroline-5-carboxylate + NADPH + H+ (R01251, EC 1.5.1.2). Catalysed by pyrroline-5-carboxylate reductase: proC (HF650_05355).

Reaction sequence 3:
1) L-Proline => (S)-1-Pyrroline-5-carboxylate. L-Proline + Quinone <=> (S)-1-Pyrroline-5-carboxylate + Hydroquinone (R01253, EC 1.5.5.2). Catalysed by RHH-type transcriptional regulator, proline utilization regulon repressor / proline dehydrogenase / delta 1-pyrroline-5-carboxylate dehydrogenase: putA (HF650_09035).
2) (S)-1-Pyrroline-5-carboxylate <=> L-Glutamate 5-semialdehyde. L-Glutamate 5-semialdehyde <=> (S)-1-Pyrroline-5-carboxylate + H2O (R03314). Non-enzymatic.
3) L-Glutamate 5-semialdehyde => L-Glutamate. L-Glutamate 5-semialdehyde + NADP+ + H2O <=> L-Glutamate + NADPH + H+ (R13148, EC 1.2.1.88). Catalysed by RHH-type transcriptional regulator, proline utilization regulon repressor / proline dehydrogenase / delta 1-pyrroline-5-carboxylate dehydrogenase: putA.

Reaction sequence 4 (genes listed for only part of it):
1) L-Arginine => Agmatine. L-Arginine <=> Agmatine + CO2 (R00566, EC 4.1.1.19). Catalysed by arginine decarboxylase: speA (HF650_20040).
2) Agmatine => Putrescine. Reaction R01157. No gene is listed for this step.
3) New starting compound: S-Adenosyl-L-methionine => S-Adenosylmethioninamine. S-Adenosyl-L-methionine + H+ <=> S-Adenosylmethioninamine + CO2 (R00178, EC 4.1.1.50). Catalysed by S-adenosylmethionine decarboxylase: speD (HF650_04390).
4) S-Adenosylmethioninamine + Putrescine => Spermidine. S-Adenosylmethioninamine + Putrescine <=> 5'-Methylthioadenosine + Spermidine (R01920, EC 2.5.1.16). Catalysed by spermidine synthase: speE (HF650_04395).

Further reactions:
  (S)-1-Pyrroline-5-carboxylate <=> L-Proline. L-Proline + NAD+ <=> (S)-1-Pyrroline-5-carboxylate + NADH + H+ (R01248, EC 1.5.1.2). Catalysed by pyrroline-5-carboxylate reductase: proC.
  L-Ornithine => Putrescine. L-Ornithine <=> Putrescine + CO2 (R00670, EC 4.1.1.17). Catalysed by ornithine decarboxylase: HF650_20225.
  Agmatine => N-Carbamoylputrescine. Agmatine + H2O <=> N-Carbamoylputrescine + Ammonia (R01416, EC 3.5.3.12). Catalysed by agmatine deiminase: aguA (HF650_01175).
  N-Carbamoylputrescine => Putrescine. N-Carbamoylputrescine + H2O <=> Putrescine + CO2 + Ammonia (R01152, EC 3.5.1.53). Catalysed by N-carbamoylputrescine amidase: aguB (HF650_01180).
  4-Aminobutyraldehyde => 4-Aminobutanoate. 4-Aminobutyraldehyde + NAD+ + H2O <=> 4-Aminobutanoate + NADH + H+ (R02549, EC 1.2.1.19). Catalysed by aminobutyraldehyde dehydrogenase: patD (HF650_11720).
  Putrescine => N-Acetylputrescine. Acetyl-CoA + Putrescine <=> CoA + N-Acetylputrescine (R01154, EC 2.3.1.57). Catalysed by diamine N-acetyltransferase: speG (HF650_10930).
  Putrescine => 4-Aminobutyraldehyde. Putrescine + 2-Oxoglutarate <=> 4-Aminobutyraldehyde + L-Glutamate (R01155, EC 2.6.1.82). Catalysed by putrescine aminotransferase: ygjG (HF650_20825).
  Creatinine => N-Methylhydantoin. Creatinine + H2O <=> N-Methylhydantoin + Ammonia (R02922, EC 3.5.4.21). Catalysed by cytosine/creatinine deaminase: HF650_21950.
  L-Glutamate 5-semialdehyde => L-Glutamate. L-Glutamate 5-semialdehyde + NAD+ + H2O <=> L-Glutamate + NADH + H+ (R00245, EC 1.2.1.88). Catalysed by RHH-type transcriptional regulator, proline utilization regulon repressor / proline dehydrogenase / delta 1-pyrroline-5-carboxylate dehydrogenase: putA.
  (S)-1-Pyrroline-5-carboxylate => L-Glutamate. (S)-1-Pyrroline-5-carboxylate + NAD+ + 2 H2O <=> L-Glutamate + NADH + H+ (R00707, EC 1.2.1.88). Catalysed by RHH-type transcriptional regulator, proline utilization regulon repressor / proline dehydrogenase / delta 1-pyrroline-5-carboxylate dehydrogenase: putA.
  L-1-Pyrroline-3-hydroxy-5-carboxylate => Hydroxyproline. Hydroxyproline + NAD+ <=> L-1-Pyrroline-3-hydroxy-5-carboxylate + NADH + H+ (R03291, EC 1.5.1.2). Catalysed by pyrroline-5-carboxylate reductase: proC.
  L-1-Pyrroline-3-hydroxy-5-carboxylate => Hydroxyproline. Hydroxyproline + NADP+ <=> L-1-Pyrroline-3-hydroxy-5-carboxylate + NADPH + H+ (R03293, EC 1.5.1.2). Catalysed by pyrroline-5-carboxylate reductase: proC.
  L-4-Hydroxyglutamate semialdehyde => L-erythro-4-Hydroxyglutamate. L-erythro-4-Hydroxyglutamate + NADH + H+ <=> L-4-Hydroxyglutamate semialdehyde + NAD+ + H2O (R05051, EC 1.2.1.88). Catalysed by RHH-type transcriptional regulator, proline utilization regulon repressor / proline dehydrogenase / delta 1-pyrroline-5-carboxylate dehydrogenase: putA.
  L-erythro-4-Hydroxyglutamate => (4R)-4-Hydroxy-2-oxoglutarate. L-erythro-4-Hydroxyglutamate + 2-Oxoglutarate <=> (4R)-4-Hydroxy-2-oxoglutarate + L-Glutamate (R05052, EC 2.6.1.1). Catalysed by aspartate aminotransferase: HF650_08635.
  L-1-Pyrroline-3-hydroxy-5-carboxylate => L-erythro-4-Hydroxyglutamate. L-1-Pyrroline-3-hydroxy-5-carboxylate + NAD+ + 2 H2O <=> L-erythro-4-Hydroxyglutamate + NADH + H+ (R04444, EC 1.2.1.88). Catalysed by RHH-type transcriptional regulator, proline utilization regulon repressor / proline dehydrogenase / delta 1-pyrroline-5-carboxylate dehydrogenase: putA.
  L-1-Pyrroline-3-hydroxy-5-carboxylate => L-erythro-4-Hydroxyglutamate. L-1-Pyrroline-3-hydroxy-5-carboxylate + NADP+ + 2 H2O <=> L-erythro-4-Hydroxyglutamate + NADPH + H+ (R04445, EC 1.2.1.88). Catalysed by RHH-type transcriptional regulator, proline utilization regulon repressor / proline dehydrogenase / delta 1-pyrroline-5-carboxylate dehydrogenase: putA.

The pathway described above: Arginine and proline metabolism - Kosakonia sp. SMBL-WEM22
KEGG pathway kob00330
Class: Metabolism > Amino acid metabolism

Modules complete in this genome:
  Proline biosynthesis, glutamate => proline (M00015)
  Arginine succinyltransferase pathway, arginine => glutamate (M00879)
  Proline degradation, proline => glutamate (M00970)
